A KEGG organism pathway
Organism: Pseudomonas sp. NC02 (Prokaryotes > Bacteria > other Gammaproteobacteria > Pseudomonas)
Derived from the reference map by orthology, which does not show that the pathway is active here.
Only part of this genome's gene assignments is listed here.

[Reactions]
- Daidzin => Daidzein. Daidzin + H2O <=> Daidzein + beta-D-Glucose (R13051, EC 3.2.1.21). Catalysed by beta-glucosidase: C0058_06940, C0058_16400.
- Genistin => Genistein. Genistin + H2O <=> Genistein + beta-D-Glucose (R13052, EC 3.2.1.21). Catalysed by beta-glucosidase: C0058_06940, C0058_16400.
- Isoquercitrin => Quercetin. Isoquercitrin + H2O <=> Quercetin + beta-D-Glucose (R13065, EC 3.2.1.21). Catalysed by beta-glucosidase: C0058_06940, C0058_16400.
- Naringenin 7-O-beta-D-glucoside => Naringenin. Naringenin 7-O-beta-D-glucoside + H2O <=> Naringenin + beta-D-Glucose (R13081, EC 3.2.1.21). Catalysed by beta-glucosidase: C0058_06940, C0058_16400.

This pathway is Degradation of flavonoids - Pseudomonas sp. NC02.
KEGG pathway psnc00946
Class: Metabolism > Biosynthesis of other secondary metabolites
